# De Novo Triacylglycerol Biosynthesis TG(i-20:0/i-12:0/15:0) (PW149493)

Organism: Mus musculus
Category: Metabolic
Propagated by homology from PW041267

## Description
A triglyceride (TG, triacylglycerol, TAG, or triacylglyceride) is an ester derived from glycerol and three fatty acids. Triglycerides are the main constituents of body fat in humans and other animals, as well as vegetable fat. They are also present in the blood to enable the bidirectional transference of adipose fat and blood glucose from the liver, and are a major component of human skin oils. (Wikipedia) De novo biosynthesis of triglycerides is also known as the phosphatidic acid pathway, and it is mainly associated with the liver and adipose tissue. All membrane-localized enzymes are coloured dark green in the image. First, dihydroxyacetone phosphate (or glycerone phosphate) from glycolysis is used by the cytosolic enzyme glycerol-3-phosphate dehydrogenase [NAD(+)] to synthesize sn-glycerol 3-phosphate. Second, the mitochondrial outer membrane enzyme glycerol-3-phosphate acyltransferase esterifies an acyl-group to the sn-1 position of sn-glycerol 3-phosphate to form 1-acyl-sn-glycerol 3-phosphate (lysophosphatidic acid or LPA). The next three steps are localized to the endoplasmic reticulum membrane. The enzyme 1-acyl-sn-glycerol-3-phosphate acyltransferase converts LPA into phosphatidic acid (1,2-diacyl-sn-glycerol 3-phosphate) by esterifying an acyl-group to the sn-2 position of the glycerol backbone. Next, magnesium-dependent phosphatidate phosphatase catalyzes the conversion of phosphatidic acid into diacylglycerol. Last, the enzyme diacylglycerol O-acyltransferase synthesizes triacylglycerol from diacylglycerol and a fatty acyl-CoA.

## Reactions among these elements
1. Dihydroxyacetone phosphate + NADH => Glycerol 3-phosphate + NAD; catalyst: Glycerol-3-phosphate dehydrogenase [NAD(+)], cytoplasmic (Gpd1)
2. Isoeicosanoyl-CoA + Glycerol 3-phosphate => Coenzyme A + LysoPA(i-20:0/0:0); catalyst: Glycerol-3-phosphate acyltransferase (Gpam)
3. LysoPA(i-20:0/0:0) + Isododecanoyl-CoA => Coenzyme A + PA(i-20:0/i-12:0); catalyst: 1-Acyl-sn-glycerol-3-phosphate acyltransferase (Agpat2)
4. PA(i-20:0/i-12:0) + Water => DG(i-20:0/i-12:0/0:0) + Phosphate; catalyst: Phosphatidate phosphatase (Lpin1)
5. DG(i-20:0/i-12:0/0:0) + Pentadecanoyl-CoA => TG(i-20:0/i-12:0/15:0) + Coenzyme A; catalyst: Diacylglycerol O-acyltransferase

## Proteins
Glycerol-3-phosphate dehydrogenase [NAD(+)], cytoplasmic (Gpd1, P13707)

## Metabolites
Coenzyme A; DG(i-20:0/i-12:0/0:0); Dihydroxyacetone phosphate; Glycerol 3-phosphate; Hydrogen Ion; Isododecanoyl-CoA; Isoeicosanoyl-CoA; LysoPA(i-20:0/0:0); NAD; NADH; PA(i-20:0/i-12:0); Pentadecanoyl-CoA; Phosphate; TG(i-20:0/i-12:0/15:0); Water